One subsystem of 1496.6004.PATRIC.KEGGprot.bhi (csbl/cdifficile_diet_interactions), a genome-scale metabolic model of an organism or community that the file does not name: 4 reactions and 8 genes.
The model file names no subsystems; reactions are grouped by the subsystem or pathway that their identifiers have in BiGG, VMH, KEGG or MetaCyc, so a group may be only a fragment of its pathway.
Gene identifiers with a prefix, such as cdf:CD630_28420, appear to be sequence matches in KEGG and can belong to other species.

1. Nitrile aminohydrolase, EC 3.5.5.1
   Cyanobenzene + 2 H2O <-> NH3 + Benzoate  (cytosol)
   Genes: cdf:CD630_28420 or lrs:PX52LOC_04805

2. 4-Hydroxybenzoate Carboxy-Lyase (Phenol-Forming), EC 4.1.1.61
   4-Hydroxybenzoate + H+ -> Phenol + CO2  (cytosol)
   Genes: din:Selin_2041

3. Acylamide aminohydrolase, EC 3.5.1.4
   Benzamide + H2O -> NH3 + Benzoate  (cytosol)
   Genes: vei:Veis_0353 or lagg:B0E33_10030 or fbt:D770_25305

4. 3-hydroxy-5-oxohexanoyl-CoA:acetate CoA-transferase, EC 2.8.3.-, 2.8.3.8
   3-Hydroxy-5-oxohexanoate + Acetyl-CoA <-> 3-Hydroxy-5-oxohexanoyl-CoA + Acetate  (cytosol)
   Genes: cdc:CD196_2518 or cdf:CD630_26780

Genes: cdf:CD630_28420, lrs:PX52LOC_04805, din:Selin_2041, vei:Veis_0353, lagg:B0E33_10030, fbt:D770_25305, cdc:CD196_2518, cdf:CD630_26780

Subsystem: Aminobenzoate degradation